GCF_964249895.1 (pascalaldo/bigg_models_data): Membrane Lipid Metabolism
Organism: an organism or community that the file does not name
5 reactions and 11 genes.
The model file names no subsystems; reactions are grouped by the subsystem or pathway that their identifiers have in BiGG, VMH, KEGG or MetaCyc, so a group may be only a fragment of its pathway.

1. Acetyl-CoA C-acetyltransferase (ACACT1r), EC 2.3.1.9
   2 Acetyl-CoA ⇌ Acetoacetyl-CoA + CoA  (cytosol)
   Genes: CLOINNGCF_964249895_10915 or CLOINNGCF_964249895_10920

2. Acetyl-CoA carboxylase (ACCOAC), EC 6.4.1.2
   Acetyl-CoA + ATP + Bicarbonate → ADP + H+ + Malonyl CoA + Phosphate  (cytosol)
   Genes: CLOINNGCF_964249895_07985 or CLOINNGCF_964249895_07990 or (CLOINNGCF_964249895_07975 and CLOINNGCF_964249895_07980) or (CLOINNGCF_964249895_07975 and CLOINNGCF_964249895_07985) or (CLOINNGCF_964249895_07975 and CLOINNGCF_964249895_07990) or (CLOINNGCF_964249895_07980 and CLOINNGCF_964249895_07985 and CLOINNGCF_964249895_07990) or (CLOINNGCF_964249895_06355 and CLOINNGCF_964249895_07975 and CLOINNGCF_964249895_07980 and CLOINNGCF_964249895_07985) or (CLOINNGCF_964249895_06355 and CLOINNGCF_964249895_07980 and CLOINNGCF_964249895_07985 and CLOINNGCF_964249895_07990) or (CLOINNGCF_964249895_07975 and CLOINNGCF_964249895_07980 and CLOINNGCF_964249895_07985 and CLOINNGCF_964249895_07990)

3. 3-hydroxyacyl-CoA dehydrogenase (acetoacetyl-CoA) (HACD1i), EC 1.1.1.35
   (S)-3-Hydroxybutanoyl-CoA + NAD+ → Acetoacetyl-CoA + H+ + NADH  (cytosol)
   Genes: CLOINNGCF_964249895_10895

4. Acyl-CoA dehydrogenase (butanoyl-CoA) (ACOAD1f), EC 1.3.3.6, 1.3.8.1, 1.3.8.7, 1.3.99.-, 1.3.99.3
   Butanoyl-CoA + FAD → Crotonoyl-CoA + FADH2  (cytosol)

5. Acyl-CoA dehydrogenase (butanoyl-CoA) (ACOAD1fr)
   Crotonoyl-CoA + FADH2 → Butanoyl-CoA + FAD  (cytosol)
   Genes: CLOINNGCF_964249895_10900 or CLOINNGCF_964249895_10905 or CLOINNGCF_964249895_10910